KBase model GCF_000747315.1: Glycerophospholipid metabolism
Organism: Corynebacterium ureicelerivorans
71 reactions and 10 genes.
The model file names no subsystems; reactions are grouped by the subsystem or pathway that their identifiers have in BiGG, VMH, KEGG or MetaCyc, so a group may be only a fragment of its pathway.

- H2O + 1-Acyl-sn-glycero-3-phosphoethanolamine hexadec-9-enoyl <=> H+ + Glycerophosphoethanolamine + hexadecenoate in the cytosol. Lysophospholipase L1 (2-acylglycerophosphoethanolamine, n-C16:1) (periplasm) (EC 3.1.1.5), encoded by CUREI_RS07245.
- H2O + 2-Acyl-sn-glycero-3-phosphoethanolamine dodecanoyl <=> H+ + Glycerophosphoethanolamine + ddca in the cytosol. Lysophospholipase L2 (2-acylglycerophosphoethanolamine, n-C12:0) (EC 3.1.1.5), encoded by CUREI_RS07245.
- H2O + L-2-Lysophosphatidylethanolamine <=> H+ + Glycerophosphoethanolamine + octadecenoate in the cytosol. Lysophospholipase L1 (2-acylglycerophosphoethanolamine, n-C18:1) (periplasm) (EC 3.1.1.5), encoded by CUREI_RS07245.
- H2O + 2-Acyl-sn-glycero-3-phosphoethanolamine (n-C16:0) <=> H+ + Palmitate + Glycerophosphoethanolamine in the cytosol. Lysophospholipase L2 (2-acylglycerophosphoethanolamine, n-C16:0) (EC 3.1.1.5), encoded by CUREI_RS07245.
- H2O + 1-hexadecanoyl-sn-glycerol 3-phosphate <=> 2 H+ + Glycerol-3-phosphate + Palmitate in the cytosol. Lysophospholipase L1 (2-acylglycerophosphotidate, n-C16:0) (periplasm) (EC 3.1.1.5), encoded by CUREI_RS07245.
- H2O + 2-dodecanoyl-sn-glycerol 3-phosphate <=> 2 H+ + Glycerol-3-phosphate + ddca in the cytosol. Lysophospholipase L2 (2-acylglycerophosphotidate, n-C12:0) (EC 3.1.1.5), encoded by CUREI_RS07245.
- H2O + 1-dodecanoyl-sn-glycerol 3-phosphate <=> H+ + Glycerol-3-phosphate + ddca in the cytosol. Lysophospholipase L1 (2-acylglycerophosphotidate, n-C12:0) (periplasm) (EC 3.1.1.5), encoded by CUREI_RS07245.
- H2O + 2-octadec-11-enoyl-sn-glycerol 3-phosphate <=> 2 H+ + Glycerol-3-phosphate + octadecenoate in the cytosol. Lysophospholipase L2 (2-acylglycerophosphotidate, n-C18:1) (EC 3.1.1.5), encoded by CUREI_RS07245.
- H2O + 1-octadec-11-enoyl-sn-glycerol 3-phosphate <=> 2 H+ + Glycerol-3-phosphate + octadecenoate in the cytosol. Lysophospholipase L1 (2-acylglycerophosphotidate, n-C18:1) (periplasm) (EC 3.1.1.5), encoded by CUREI_RS07245.
- NADP + Glycerol-3-phosphate <=> NADPH + H+ + Glycerone-phosphate in the cytosol. sn-Glycerol-3-phosphate:NADP+ 2-oxidoreductase (EC 1.1.1.94), encoded by CUREI_RS05355.
- NAD + Glycerol-3-phosphate <=> NADH + H+ + Glycerone-phosphate in the cytosol. sn-Glycerol-3-phosphate:NAD+ 2-oxidoreductase (EC 1.1.1.8, 1.1.1.94), encoded by CUREI_RS05355.
- Glycerol-3-phosphate + CDP-1,2-dihexadecanoylglycerol <=> CMP + Phosphatidylglycerophosphate dihexadecanoyl in the cytosol. Phosphatidylglycerol synthase (n-C16:0) (EC 2.7.8.5), encoded by CUREI_RS06610 and CUREI_RS07030.
- Glycerol-3-phosphate + CDP-1,2-dioctadec-11-enoylglycerol <=> CMP + Phosphatidylglycerophosphate dioctadec-11-enoyl in the cytosol. Phosphatidylglycerol synthase (n-C18:1) (EC 2.7.8.5), encoded by CUREI_RS06610 and CUREI_RS07030.
- H2O + 2-octadecanoyl-sn-glycerol 3-phosphate <=> 2 H+ + Glycerol-3-phosphate + ocdca in the cytosol. Lysophospholipase L2 (2-acylglycerophosphotidate, n-C18:0) (EC 3.1.1.5), encoded by CUREI_RS07245.
- H2O + 1-octadecanoyl-sn-glycerol 3-phosphate <=> H+ + Glycerol-3-phosphate + ocdca in the cytosol. Lysophospholipase L1 (2-acylglycerophosphotidate, n-C18:0) (periplasm) (EC 3.1.1.5), encoded by CUREI_RS07245.
- H2O + 2-hexadec-9-enoyl-sn-glycerol 3-phosphate <=> 2 H+ + Glycerol-3-phosphate + hexadecenoate in the cytosol. Lysophospholipase L2 (2-acylglycerophosphotidate, n-C16:1) (EC 3.1.1.5), encoded by CUREI_RS07245.
- Glycerol-3-phosphate + CDP-1,2-dioctadecanoylglycerol <=> CMP + Phosphatidylglycerophosphate dioctadecanoyl in the cytosol. Phosphatidylglycerol synthase (n-C18:0) (EC 2.7.8.5), encoded by CUREI_RS06610 and CUREI_RS07030.
- H2O + Phosphatidylglycerophosphate dioctadecanoyl => Phosphate + H+ + Phosphatidylglycerol dioctadecanoyl in the cytosol. phosphatidylglycerol phosphate phosphatase (n-C18:0) (EC 3.1.3.27), no gene assigned.
- H2O + 2-hexadecanoyl-sn-glycerol 3-phosphate <=> 2 H+ + Glycerol-3-phosphate + Palmitate in the cytosol. Lysophospholipase L2 (2-acylglycerophosphotidate, n-C16:0) (EC 3.1.1.5), encoded by CUREI_RS07245.
- Glycerol-3-phosphate + CDP-1,2-ditetradec-7-enoylglycerol <=> CMP + Phosphatidylglycerophosphate ditetradec-7-enoyl in the cytosol. Phosphatidylglycerol synthase (n-C14:1) (EC 2.7.8.5), encoded by CUREI_RS06610 and CUREI_RS07030.
- H2O + 2-tetradecanoyl-sn-glycerol 3-phosphate <=> 2 H+ + Glycerol-3-phosphate + Myristic acid in the cytosol. Lysophospholipase L2 (2-acylglycerophosphotidate, n-C14:0) (EC 3.1.1.5), encoded by CUREI_RS07245.
- Glycerol-3-phosphate + CDP-1,2-ditetradecanoylglycerol <=> CMP + Phosphatidylglycerophosphate ditetradecanoyl in the cytosol. Phosphatidylglycerol synthase (n-C14:0) (EC 2.7.8.5), encoded by CUREI_RS06610 and CUREI_RS07030.
- H2O + 1-hexadec-9-enoyl-sn-glycerol 3-phosphate <=> 2 H+ + Glycerol-3-phosphate + hexadecenoate in the cytosol. Lysophospholipase L1 (2-acylglycerophosphotidate, n-C16:1) (periplasm) (EC 3.1.1.5), encoded by CUREI_RS07245.
- H2O + 1-tetradecanoyl-sn-glycerol 3-phosphate <=> H+ + Glycerol-3-phosphate + Myristic acid in the cytosol. Lysophospholipase L1 (2-acylglycerophosphotidate, n-C14:0) (periplasm) (EC 3.1.1.5), encoded by CUREI_RS07245.
- Glycerol-3-phosphate + CDP-1,2-didodecanoylglycerol <=> CMP + Phosphatidylglycerophosphate didodecanoyl in the cytosol. Phosphatidylglycerol synthase (n-C12:0) (EC 2.7.8.5), encoded by CUREI_RS06610 and CUREI_RS07030.
- Glycerol-3-phosphate + CDP-1,2-dihexadec-9-enoylglycerol <=> CMP + Phosphatidylglycerophosphate dihexadec-9-enoyl in the cytosol. Phosphatidylglycerol synthase (n-C16:1) (EC 2.7.8.5), encoded by CUREI_RS06610 and CUREI_RS07030.
- H2O + 2-Acyl-sn-glycero-3-phosphoethanolamine tetradecanoyl <=> H+ + Glycerophosphoethanolamine + Myristic acid in the cytosol. Lysophospholipase L2 (2-acylglycerophosphoethanolamine, n-C14:0) (EC 3.1.1.5), encoded by CUREI_RS07245.
- H2O + 2-Acyl-sn-glycero-3-phosphoethanolamine octadec-11-enoyl <=> H+ + Glycerophosphoethanolamine + octadecenoate in the cytosol. Lysophospholipase L2 (2-acylglycerophosphoethanolamine, n-C18:1) (EC 3.1.1.5), encoded by CUREI_RS07245.
- H2O + 2-Acyl-sn-glycero-3-phosphoethanolamine (n-C18:0) <=> H+ + Glycerophosphoethanolamine + ocdca in the cytosol. Lysophospholipase L2 (2-acylglycerophosphoethanolamine, n-C18:0) (EC 3.1.1.5), encoded by CUREI_RS07245.
- H2O + 1-Acyl-sn-glycero-3-phosphoethanolamine tetradecanoyl <=> H+ + Glycerophosphoethanolamine + Myristic acid in the cytosol. Lysophospholipase L1 (2-acylglycerophosphoethanolamine, n-C14:0) (periplasm) (EC 3.1.1.5), encoded by CUREI_RS07245.
- H2O + 1-Acyl-sn-glycero-3-phosphoethanolamine dodecanoyl <=> H+ + Glycerophosphoethanolamine + ddca in the cytosol. Lysophospholipase L1 (2-acylglycerophosphoethanolamine, n-C12:0) (periplasm) (EC 3.1.1.5), encoded by CUREI_RS07245.
- H2O + Glycerophosphoethanolamine => H+ + Glycerol-3-phosphate + Aminoethanol in the cytosol. sn-Glycero-3-phosphoethanolamine glycerophosphohydrolase (EC 3.1.4.2, 3.1.4.46), encoded by CUREI_RS10500 and CUREI_RS10495 and CUREI_RS04000.
- H2O + 1-Acyl-sn-glycero-3-phosphoethanolamine hexadecanoyl <=> H+ + Palmitate + Glycerophosphoethanolamine in the cytosol. Lysophospholipase L1 (2-acylglycerophosphoethanolamine, n-C16:0) (periplasm) (EC 3.1.1.5), encoded by CUREI_RS07245.
- H2O + 1-Acyl-sn-glycero-3-phosphoglycerol hexadecanoyl <=> H+ + Palmitate + Glycerophosphoglycerol in the cytosol. Lysophospholipase L1 (2-acylglycerophosphoglycerol, n-C16:0) (periplasm) (EC 3.1.1.5), encoded by CUREI_RS07245.
- H2O + 2-Acyl-sn-glycero-3-phosphoglycerol hexadecanoyl <=> H+ + Palmitate + Glycerophosphoglycerol in the cytosol. Lysophospholipase L2 (2-acylglycerophosphoglycerol, n-C16:0) (EC 3.1.1.5), encoded by CUREI_RS07245.
- H2O + Glycerophosphoglycerol => H+ + Glycerol-3-phosphate + Glycerol in the cytosol. Glycerophosphodiester phosphodiesterase (Glycerophosphoglycerol) (EC 3.1.4.46), encoded by CUREI_RS10500 and CUREI_RS10495 and CUREI_RS04000.
- H2O + 1-Acyl-sn-glycero-3-phosphoglycerol hexadec-9-enoyl <=> H+ + Glycerophosphoglycerol + hexadecenoate in the cytosol. Lysophospholipase L1 (2-acylglycerophosphoglycerol, n-C16:1) (periplasm) (EC 3.1.1.5), encoded by CUREI_RS07245.
- H2O + 2-Acyl-sn-glycero-3-phosphoglycerol dodecanoyl <=> H+ + ddca + Glycerophosphoglycerol in the cytosol. Lysophospholipase L2 (2-acylglycerophosphoglycerol, n-C12:0) (EC 3.1.1.5), encoded by CUREI_RS07245.
- H2O + 1-Acyl-sn-glycero-3-phosphoglycerol dodecanoyl <=> H+ + ddca + Glycerophosphoglycerol in the cytosol. Lysophospholipase L1 (2-acylglycerophosphoglycerol, n-C12:0) (periplasm) (EC 3.1.1.5), encoded by CUREI_RS07245.
- H2O + 1-Acyl-sn-glycero-3-phosphoglycerol octadecanoyl <=> H+ + ocdca + Glycerophosphoglycerol in the cytosol. Lysophospholipase L1 (2-acylglycerophosphoglycerol, n-C18:0) (periplasm) (EC 3.1.1.5), encoded by CUREI_RS07245.
- H2O + 2-Acyl-sn-glycero-3-phosphoglycerol octadecanoyl <=> H+ + ocdca + Glycerophosphoglycerol in the cytosol. Lysophospholipase L2 (2-acylglycerophosphoglycerol, n-C18:0) (EC 3.1.1.5), encoded by CUREI_RS07245.
- H2O + 1-Acyl-sn-glycero-3-phosphoglycerol tetradec-7-enoyl <=> H+ + Glycerophosphoglycerol + tetradecenoate in the cytosol. Lysophospholipase L1 (2-acylglycerophosphoglycerol, n-C14:1) (periplasm) (EC 3.1.1.5), encoded by CUREI_RS07245.
- H2O + 2-Acyl-sn-glycero-3-phosphoglycerol tetradecanoyl <=> H+ + Glycerophosphoglycerol + Myristic acid in the cytosol. Lysophospholipase L2 (2-acylglycerophosphoglycerol, n-C14:0) (EC 3.1.1.5), encoded by CUREI_RS07245.
- H2O + 2-Acyl-sn-glycero-3-phosphoglycerol octadec-11-enoyl <=> H+ + Glycerophosphoglycerol + octadecenoate in the cytosol. Lysophospholipase L2 (2-acylglycerophosphoglycerol, n-C18:1) (EC 3.1.1.5), encoded by CUREI_RS07245.
- H2O + 1-Acyl-sn-glycero-3-phosphoglycerol tetradecanoyl <=> H+ + Glycerophosphoglycerol + Myristic acid in the cytosol. Lysophospholipase L1 (2-acylglycerophosphoglycerol, n-C14:0) (periplasm) (EC 3.1.1.5), encoded by CUREI_RS07245.
- H2O + 1-Acyl-sn-glycero-3-phosphoglycerol octadec-11-enoyl <=> H+ + Glycerophosphoglycerol + octadecenoate in the cytosol. Lysophospholipase L1 (2-acylglycerophosphoglycerol, n-C18:1) (periplasm) (EC 3.1.1.5), encoded by CUREI_RS07245.
- H2O + 2-Acyl-sn-glycero-3-phosphoglycerol hexadec-9-enoyl <=> H+ + Glycerophosphoglycerol + hexadecenoate in the cytosol. Lysophospholipase L2 (2-acylglycerophosphoglycerol, n-C16:1) (EC 3.1.1.5), encoded by CUREI_RS07245.
- H2O + 2-Acyl-sn-glycero-3-phosphoethanolamine hexadec-9-enoyl <=> H+ + Glycerophosphoethanolamine + hexadecenoate in the cytosol. Lysophospholipase L2 (2-acylglycerophosphoethanolamine, n-C16:1) (EC 3.1.1.5), encoded by CUREI_RS07245.
- H2O + 1-Acyl-sn-glycero-3-phosphoethanolamine tetradec-7-enoyl <=> H+ + Glycerophosphoethanolamine + tetradecenoate in the cytosol. Lysophospholipase L1 (2-acylglycerophosphoethanolamine, n-C14:1) (periplasm) (EC 3.1.1.5), encoded by CUREI_RS07245.
- H+ + Myristoyl-ACP + 1-tetradecanoyl-sn-glycerol 3-phosphate => ACP + 1,2-ditetradecanoyl-sn-glycerol 3-phosphate in the cytosol. 1-tetradecanoyl-sn-glycerol 3-phosphate O-acyltransferase (n-C14:0) (EC 2.3.1.51), encoded by CUREI_RS10310 and CUREI_RS07825.
- 2 H+ + Octadecanoyl-ACP + 1-octadecanoyl-sn-glycerol 3-phosphate <=> ACP + 1,2-dioctadecanoyl-sn-glycerol 3-phosphate in the cytosol. 1-octadecanoyl-sn-glycerol 3-phosphate O-acyltransferase (n-C18:0) (EC 2.3.1.51), encoded by CUREI_RS10310 and CUREI_RS07825.
- CTP + 1,2-dioctadecanoyl-sn-glycerol 3-phosphate <=> PPi + H+ + CDP-1,2-dioctadecanoylglycerol in the cytosol. CDP-diacylglycerol synthetase (n-C18:0) (EC 2.7.7.41), encoded by CUREI_RS07300.
- L-Serine + CDP-1,2-dioctadecanoylglycerol => CMP + 2 H+ + phosphatidylserine dioctadecanoyl in the cytosol. Phosphatidylserine syntase (n-C18:0) (EC 2.7.8.8), no gene assigned.
- 2 H+ + phosphatidylserine dioctadecanoyl => CO2 + phosphatidylethanolamine dioctadecanoyl in the cytosol. Phosphatidylserine decarboxylase (n-C18:0) (EC 4.1.1.65), no gene assigned.
- CTP + 1,2-ditetradecanoyl-sn-glycerol 3-phosphate <=> PPi + H+ + CDP-1,2-ditetradecanoylglycerol in the cytosol. CDP-diacylglycerol synthetase (n-C14:0) (EC 2.7.7.41), encoded by CUREI_RS07300.
- H+ + Dodecanoyl-ACP + 1-dodecanoyl-sn-glycerol 3-phosphate => ACP + 1,2-didodecanoyl-sn-glycerol 3-phosphate in the cytosol. 1-tetradecanoyl-sn-glycerol 3-phosphate O-acyltransferase (n-C12:0) (EC 2.3.1.51), encoded by CUREI_RS10310 and CUREI_RS07825.
- CTP + 1,2-didodecanoyl-sn-glycerol 3-phosphate <=> PPi + H+ + CDP-1,2-didodecanoylglycerol in the cytosol. CDP-diacylglycerol synthetase (n-C12:0) (EC 2.7.7.41), encoded by CUREI_RS07300.
- H2O + Glycerophosphocholine => H+ + Glycerol-3-phosphate + Choline in the cytosol. sn-Glycero-3-phosphocholine glycerophosphohydrolase (EC 3.1.4.2, 3.1.4.46), encoded by CUREI_RS10500 and CUREI_RS10495 and CUREI_RS04000.
- H+ + Palmitoyl-ACP + 1-hexadecanoyl-sn-glycerol 3-phosphate => ACP + 1,2-dihexadecanoyl-sn-glycerol 3-phosphate in the cytosol. 1-hexadecanoyl-sn-glycerol 3-phosphate O-acyltransferase (n-C16:0) (EC 2.3.1.51), encoded by CUREI_RS10310 and CUREI_RS07825.
- CTP + 1,2-dihexadecanoyl-sn-glycerol 3-phosphate <=> PPi + H+ + CDP-1,2-dihexadecanoylglycerol in the cytosol. CDP-diacylglycerol synthetase (n-C16:0) (EC 2.7.7.41), encoded by CUREI_RS07300.
- H2O + 1-tetradec-7-enoyl-sn-glycerol 3-phosphate => 2 H+ + Glycerol-3-phosphate + tetradecenoate in the cytosol. Lysophospholipase L1 (2-acylglycerophosphotidate, n-C14:1) (periplasm) (EC 3.1.1.5), encoded by CUREI_RS07245.
- H+ + Tetradecenoyl-ACP + 1-tetradec-7-enoyl-sn-glycerol 3-phosphate => ACP + 1,2-ditetradec-7-enoyl-sn-glycerol 3-phosphate in the cytosol. 1-tetradec-7-enoyl-sn-glycerol 3-phosphate O-acyltransferase (n-C14:1) (EC 2.3.1.51), encoded by CUREI_RS10310 and CUREI_RS07825.
- CTP + 1,2-ditetradec-7-enoyl-sn-glycerol 3-phosphate <=> PPi + H+ + CDP-1,2-ditetradec-7-enoylglycerol in the cytosol. CDP-diacylglycerol synthetase (n-C14:1) (EC 2.7.7.41), encoded by CUREI_RS07300.
- H2O + 2-Acyl-sn-glycero-3-phosphoglycerol tetradec-7-enoyl => H+ + Glycerophosphoglycerol + tetradecenoate in the cytosol. Lysophospholipase L2 (2-acylglycerophosphoglycerol, n-C14:1) (EC 3.1.1.5), encoded by CUREI_RS07245.
- H+ + Octadecenoyl-ACP + 1-octadec-11-enoyl-sn-glycerol 3-phosphate => ACP + 1,2-dioctadec-11-enoyl-sn-glycerol 3-phosphate in the cytosol. 1-octadec-7-enoyl-sn-glycerol 3-phosphate O-acyltransferase (n-C18:1) (EC 2.3.1.51), encoded by CUREI_RS10310 and CUREI_RS07825.
- CTP + 1,2-dioctadec-11-enoyl-sn-glycerol 3-phosphate <=> PPi + H+ + CDP-1,2-dioctadec-11-enoylglycerol in the cytosol. CDP-diacylglycerol synthetase (n-C18:1) (EC 2.7.7.41), encoded by CUREI_RS07300.
- H2O + 2-Acyl-sn-glycero-3-phosphoethanolamine tetradec-7-enoyl => H+ + Glycerophosphoethanolamine + tetradecenoate in the cytosol. Lysophospholipase L2 (2-acylglycerophosphoethanolamine, n-C14:1) (EC 3.1.1.5), encoded by CUREI_RS07245.
- H+ + Hexadecenoyl-ACP + 1-hexadec-9-enoyl-sn-glycerol 3-phosphate => ACP + 1,2-dihexadec-9-enoyl-sn-glycerol 3-phosphate in the cytosol. 1-hexadec-7-enoyl-sn-glycerol 3-phosphate O-acyltransferase (n-C16:1) (EC 2.3.1.51), encoded by CUREI_RS07825 and CUREI_RS10310.
- CTP + 1,2-dihexadec-9-enoyl-sn-glycerol 3-phosphate <=> PPi + H+ + CDP-1,2-dihexadec-9-enoylglycerol in the cytosol. CDP-diacylglycerol synthetase (n-C16:1) (EC 2.7.7.41), encoded by CUREI_RS07300.
- H2O + H+ + L-2-Lysophosphatidylethanolamine => Glycerophosphoethanolamine + ocdca in the cytosol. Lysophospholipase L1 (2-acylglycerophosphoethanolamine, n-C18:0) (periplasm) (EC 3.1.1.5), encoded by CUREI_RS07245.
- H2O + 2-tetradec-7-enoyl-sn-glycerol 3-phosphate => 2 H+ + Glycerol-3-phosphate + tetradecenoate in the cytosol. Lysophospholipase L2 (2-acylglycerophosphotidate, n-C14:1) (EC 3.1.1.5), encoded by CUREI_RS07245.